One subsystem of Gut microbiome atlas model msp_0308, a genome-scale metabolic model of [Clostridium] saccharolyticum 2 (metagenomic species pangenome msp_0308): 7 reactions.
The model file names no subsystems; reactions are grouped by the subsystem or pathway that their identifiers have in BiGG, VMH, KEGG or MetaCyc, so a group may be only a fragment of its pathway.

1. L-Tryotophan indole-lyase (deaminating), EC 4.1.99.1
   H2O + L-Tryptophan -> NH3 + Pyruvate + indol  (cytosol)

2. N-Formylanthranilate amidohydrolase, EC 3.5.1.9
   H2O + Formylanthranilate <-> Formate + H+ + Anthranilate  (cytosol)

3. N-Formyl-L-kynurenine amidohydrolase, EC 3.5.1.9
   H2O + N-Formylkynurenine <-> Formate + H+ + L-Kynurenine  (cytosol)

4. Aryl-formylamine amidohydrolase, EC 3.5.1.9
   H2O + 5-Hydroxy-N-formylkynurenine <-> Formate + H+ + 5-Hydroxykynurenine  (cytosol)

5. Indole-3-acetaldehyde:NAD+ oxidoreductase, EC 1.2.1.3
   H2O + NAD + Indoleacetaldehyde -> NADH + 2 H+ + Indoleacetate  (cytosol)

6. 3-Indoleacetonitrile aminohydrolase, EC 3.5.5.1
   2 H2O + 3-Indoleacetonitrile <-> NH3 + Indoleacetate  (cytosol)

7. 5-Hydroxyindoleacetaldehyde:NAD+ oxidoreductase, EC 1.2.1.3
   H2O + NAD + 5-Hydroxyindoleacetaldehyde -> NADH + 2 H+ + 5-Hydroxyindoleacetate  (cytosol)

Subsystem: Tryptophan metabolism